Generated by homology with MetaCyc database (JunGeng/Microbiota-D3): L-valine biosynthesis
Organism: Bilophila wadsworthia ATCC 49260
3 reactions and 5 genes.

- 2-oxoglutarate + L-valine ⇌ 3-methyl-2-oxobutanoate + L-glutamate in the system. valine transaminase;L-valine:2-oxoglutarate aminotransferase;branched chain amino acid transaminase (EC 2.6.1.42), encoded by WP_029435926.1.
- H+ + 2 pyruvate → (S)-2-acetolactate + CO2 in the system. pyruvate:pyruvate acetaldehydetransferase (decarboxylating);alpha-acetolactate synthase;(S)-2-acetolactate synthase (EC 2.2.1.6), encoded by ilvB or ilvN or WP_029436068.1.
- (S)-2-acetolactate + NADPH + H+ → (2R)-2,3-dihydroxy-3-methylbutanoate + NADP+ in the system. (R)-2,3-dihydroxy-3-methylbutanoate isomeroreductase;(2R)-2,3-dihydroxy-3-methylbutanoate:NADP+ oxidoreductase (isomerizing) (EC 1.1.1.86), encoded by ilvC.

Genes: WP_029435926.1, ilvB, ilvN, WP_029436068.1, ilvC